Biotin metabolism in Firmicutes bacterium CAG:95
Subsystem of 1262988.0 (lanl/friendlyNets), a genome-scale metabolic model of Firmicutes bacterium CAG:95. It holds 5 reactions and 2 genes.
The model file names no subsystems; reactions are grouped by the subsystem or pathway that their identifiers have in BiGG, VMH, KEGG or MetaCyc, so a group may be only a fragment of its pathway.

1. Biotin:CoA ligase (AMP-forming), EC 6.2.1.11, 6.3.4.10, 6.3.4.11
   BIOT + ATP → PPi + Biotinyl-5-AMP  (cytosol)
   Genes: CDF06220.1 or CDF07331.1

2. Biotinyl-5'-AMP:apo-[carboxylase] ligase (AMP-forming), EC 6.3.4.10, 6.3.4.11, 6.3.4.15
   Biotinyl-5-AMP + Apo-[carboxylase] ⇌ AMP + H+ + Holo-[carboxylase]  (cytosol)
   Genes: CDF06220.1 or CDF07331.1

3. pimelyl-[acyl-carrier protein] methyl ester hydrolase, EC 3.1.1.85
   O-[S-(6-methoxycarbonylhexanoyl)pantetheine-4'-phosphoryl]-L-serine(1-) residue + H2O → Methanol + 7-Hydroxy-7-oxoheptanoyl-[acyl-carrier protein]  (cytosol)

4. RXN-11484, EC 2.3.1.47
   L-Alanine + H+ + 7-Hydroxy-7-oxoheptanoyl-[acyl-carrier protein] → CO2 + 8-Amino-7-oxononanoate + ACP  (cytosol)

5. S-Adenosyl-L-methionine:8-amino-7-oxononanoate aminotransferase, EC 2.6.1.62
   8-Amino-7-oxononanoate + S-Adenosyl-L-methionine → 7-8-Diaminononanoate + S-Adenosyl-4-methylthio-2-oxobutanoate  (cytosol)

Genes: CDF06220.1, CDF07331.1